Methionine and cysteine metabolism in Bacteroides caccae ATCC 43185
Subsystem of AGORA 1.03 Bacteroides caccae ATCC 43185, a genome-scale metabolic model of Bacteroides caccae ATCC 43185. It holds 17 reactions and 13 genes.

reaction | equation | compartment | EC | gene rule | PMID
AHC: Adenosylhomocysteinase | S-Adenosyl-L-homocysteine + H2O ⇌ Adenosine + L-homocysteine | cytosol | - | 411901.7.peg.87 | -
AHSERL3: O-Acetyl-L-homoserine acetate-lyase | O-Acetyl-L-homoserine + Reduced thioredoxin + thiosulfate(2-) ⇌ acetate + H+ + L-homocysteine + Sulfite + Oxidized thioredoxin | cytosol | - | 411901.7.peg.1539 or 411901.7.peg.3482 | -
CYSS3r: cysteine synthase (Thiosulfate) | O-Acetyl-L-serine + Reduced thioredoxin + thiosulfate(2-) ⇌ acetate + L-cysteine + H+ + Sulfite + Oxidized thioredoxin | cytosol | - | 411901.7.peg.1215 or 411901.7.peg.3593 | -
METB1: O-Acetyl-L-homoserine succinate-lyase (adding cysteine) | O-Acetyl-L-homoserine + L-cysteine → acetate + L-cystathionine + H+ | cytosol | 2.5.1.48 | - | -
CYSTL: cystathionine b-lyase | L-cystathionine + H2O → L-homocysteine + Ammonium + pyruvate | cytosol | 4.4.1.8 | 411901.7.peg.1653 or 411901.7.peg.2326 | -
METS: Methionine Synthase | 5-Methyltetrahydrofolate + L-homocysteine → H+ + L-methionine + 5,6,7,8-Tetrahydrofolate | cytosol | 2.1.1.13 | 411901.7.peg.2959 | -
METAT: Methionine Adenosyltransferase | ATP + H2O + L-methionine → S-Adenosyl-L-methionine + phosphate + Diphosphate | cytosol | 2.5.1.6 | 411901.7.peg.1310 | -
SHSL1r: O-succinylhomoserine lyase reversible | L-cysteine + O-Succinyl-L-homoserine ⇌ L-cystathionine + H+ + Succinate | cytosol | - | - | -
SHSL4r: O-succinylhomoserine lyase (elimination), reversible | H2O + O-Succinyl-L-homoserine ⇌ 2-Oxobutanoate + H+ + Ammonium + Succinate | cytosol | 2.5.1.48, 4.2.99.9, 4.3.1 | - | -
AHCYSNS_r: S-adenosylhomocysteine nucleosidase reversible | S-Adenosyl-L-homocysteine + H2O ⇌ Adenine + S-Ribosyl-L-homocysteine | cytosol | 3.2.2.9 | 411901.7.peg.3398 | -
HSERTA: homoserine O-trans-acetylase | Acetyl-CoA + L-homoserine ⇌ O-Acetyl-L-homoserine + CoA | cytosol | 2.3.1.31 | - | -
AHSERL2: O-acetylhomoserine (thiol)-lyase | O-Acetyl-L-homoserine + Hydrogen sulfide → acetate + H+ + L-homocysteine | cytosol | 2.5.1.49 | 411901.7.peg.1539 or 411901.7.peg.3482 | -
HSST: homoserine O-succinyltransferase | L-homoserine + Succinyl-CoA → CoA + O-Succinyl-L-homoserine | cytosol | 2.3.1.46 | 411901.7.peg.2474 | -
SHSL2: O-succinylhomoserine lyase (H2S), irreversible | Hydrogen sulfide + O-Succinyl-L-homoserine → H+ + L-homocysteine + Succinate | cytosol | 2.5.1.-, 2.5.1.48 | 411901.7.peg.1539 or 411901.7.peg.3482 | -
SERATi: Serine acetyltransferase (EC 2.3.1.30) | Acetyl-CoA + L-serine → O-Acetyl-L-serine + CoA | cytosol | - | 411901.7.peg.1353 | -
CYSS: cysteine synthase | O-Acetyl-L-serine + Hydrogen sulfide → acetate + L-cysteine + H+ | cytosol | 2.5.1.47, 2.5.1.65 | 411901.7.peg.1215 or 411901.7.peg.3593 | -
r0060: L-Serine Ammonia-Lyase Ec:4.3.1.17 | L-serine → Ammonium + pyruvate | cytosol | - | 411901.7.peg.1970 | -

Genes: 411901.7.peg.87, 411901.7.peg.3398, 411901.7.peg.1539, 411901.7.peg.3482, 411901.7.peg.1215, 411901.7.peg.3593, 411901.7.peg.1653, 411901.7.peg.2326, 411901.7.peg.2474, 411901.7.peg.1310, 411901.7.peg.2959, 411901.7.peg.1353, 411901.7.peg.1970